One subsystem of Path2Models BMID000000141658, a genome-scale metabolic model of Pseudomonas fulva (strain 12-X): 29 reactions and 23 genes.
The model assigns no subsystems; reactions are grouped by the KEGG pathway of their KEGG reaction, so a group may be only a fragment of its pathway. Arrows are two-way because the pipeline did not curate directions.

- H2O + (2E)-Octadecenoyl-[acp] <-> 3-Hydroxyoctadecanoyl-[acp] in the intracellular. R07764 (EC 4.2.1.134), encoded by Psefu_3421.
- H(+) + 3-Oxostearoyl-[acp] + NADPH <-> 3-Hydroxyoctadecanoyl-[acp] + NADP(+) in the intracellular. R07763 (EC 1.1.1.100), encoded by Psefu_0449 or Psefu_0531 or Psefu_1209 or Psefu_2729 or Psefu_3541.
- H(+) + 3-oxopalmitoyl-[acyl-carrier protein] + NADPH <-> (3R)-3-Hydroxypalmitoyl-[acyl-carrier protein] + NADP(+) in the intracellular. (3R)-3-Hydroxypalmitoyl-[acyl-carrier-protein]:NADP+ oxidoreductase (EC 1.1.1.100, 2.3.1.85, 2.3.1.86), encoded by Psefu_0449 or Psefu_0531 or Psefu_1209 or Psefu_2729 or Psefu_3541.
- H2O + trans-Hexadec-2-enoyl-[acp] <-> (3R)-3-Hydroxypalmitoyl-[acyl-carrier protein] in the intracellular. (3R)-3-Hydroxypalmitoyl-[acyl-carrier-protein] hydro-lyase (EC 2.3.1.85, 2.3.1.86, 4.2.1.59, 4.2.1.61), encoded by Psefu_2586 or Psefu_3421.
- H(+) + 3-Oxotetradecanoyl-[acp] + NADPH <-> (3R)-3-Hydroxytetradecanoyl-[acyl-carrier protein] + NADP(+) in the intracellular. (3R)-3-Hydroxytetradecanoyl-[acyl-carrier-protein]:NADP+ oxidoreductase (EC 1.1.1.100, 2.3.1.85, 2.3.1.86), encoded by Psefu_0449 or Psefu_0531 or Psefu_1209 or Psefu_2729 or Psefu_3541.
- H2O + trans-Tetradec-2-enoyl-[acp] <-> (3R)-3-Hydroxytetradecanoyl-[acyl-carrier protein] in the intracellular. (3R)-3-Hydroxypalmitoyl-[acyl-carrier-protein] hydro-lyase (EC 2.3.1.85, 2.3.1.86, 4.2.1.59, 4.2.1.61), encoded by Psefu_2586 or Psefu_3421.
- H(+) + 3-Oxododecanoyl-[acp] + NADPH <-> (R)-3-Hydroxydodecanoyl-[acp] + NADP(+) in the intracellular. (3R)-3-Hydroxydodecanoyl-[acyl-carrier-protein]:NADP+ oxidoreductase (EC 1.1.1.100, 2.3.1.85, 2.3.1.86), encoded by Psefu_0449 or Psefu_0531 or Psefu_1209 or Psefu_2729 or Psefu_3541.
- H2O + trans-Dodec-2-enoyl-[acp] <-> (R)-3-Hydroxydodecanoyl-[acp] in the intracellular. (3R)-3-Hydroxybutanoyl-[acyl-carrier-protein] hydro-lyase (EC 2.3.1.85, 2.3.1.86, 4.2.1.58, 4.2.1.59, 4.2.1.60, 4.2.1.61), encoded by Psefu_2586 or Psefu_3421.
- H(+) + 3-Oxodecanoyl-[acp] + NADPH <-> (3R)-3-Hydroxydecanoyl-[acyl-carrier protein] + NADP(+) in the intracellular. (3R)-3-Hydroxydecanoyl-[acyl-carrier-protein]:NADP+ oxidoreductase (EC 1.1.1.100, 2.3.1.85, 2.3.1.86), encoded by Psefu_0449 or Psefu_0531 or Psefu_1209 or Psefu_2729 or Psefu_3541.
- H2O + trans-Dec-2-enoyl-[acp] <-> (3R)-3-Hydroxydecanoyl-[acyl-carrier protein] in the intracellular. (3R)-3-Hydroxybutanoyl-[acyl-carrier-protein] hydro-lyase (EC 2.3.1.85, 2.3.1.86, 4.2.1.58, 4.2.1.59, 4.2.1.60, 4.2.1.61), encoded by Psefu_2586 or Psefu_3421.
- H(+) + 3-Oxooctanoyl-[acp] + NADPH <-> (3R)-3-Hydroxyoctanoyl-[acyl-carrier protein] + NADP(+) in the intracellular. (3R)-3-Hydroxyoctanoyl-[acyl-carrier-protein]:NADP+ oxidoreductase (EC 1.1.1.100, 2.3.1.85, 2.3.1.86), encoded by Psefu_0449 or Psefu_0531 or Psefu_1209 or Psefu_2729 or Psefu_3541.
- H2O + trans-Oct-2-enoyl-[acp] <-> (3R)-3-Hydroxyoctanoyl-[acyl-carrier protein] in the intracellular. (3R)-3-Hydroxybutanoyl-[acyl-carrier-protein] hydro-lyase (EC 2.3.1.85, 2.3.1.86, 4.2.1.58, 4.2.1.59, 4.2.1.61), encoded by Psefu_2586 or Psefu_3421.
- H(+) + 3-Oxohexanoyl-[acp] + NADPH <-> (R)-3-Hydroxyhexanoyl-[acp] + NADP(+) in the intracellular. (3R)-3-Hydroxyhexanoyl-[acyl-carrier-protein]:NADP+ oxidoreductase (EC 1.1.1.100, 2.3.1.85, 2.3.1.86), encoded by Psefu_0449 or Psefu_0531 or Psefu_1209 or Psefu_2729 or Psefu_3541.
- H2O + trans-Hex-2-enoyl-[acp] <-> (R)-3-Hydroxyhexanoyl-[acp] in the intracellular. (3R)-3-Hydroxybutanoyl-[acyl-carrier-protein] hydro-lyase (EC 2.3.1.85, 2.3.1.86, 4.2.1.58, 4.2.1.59), encoded by Psefu_2586 or Psefu_3421.
- H(+) + acetoacetyl-[acyl-carrier protein] + NADPH <-> NADP(+) + (3R)-3-Hydroxybutanoyl-[acyl-carrier protein] in the intracellular. (3R)-3-Hydroxybutanoyl-[acyl-carrier protein]:NADP+ oxidoreductase (EC 1.1.1.100, 2.3.1.85, 2.3.1.86), encoded by Psefu_0449 or Psefu_0531 or Psefu_1209 or Psefu_2729 or Psefu_3541.
- H2O + But-2-enoyl-[acyl-carrier protein] <-> (3R)-3-Hydroxybutanoyl-[acyl-carrier protein] in the intracellular. (3R)-3-Hydroxybutanoyl-[acyl-carrier-protein] hydro-lyase (EC 4.2.1.58, 4.2.1.59), encoded by Psefu_2586 or Psefu_3421.
- CoA + acetyl-[acyl-carrier protein] <-> acetyl-CoA(4-) + holo-[acyl-carrier protein] in the intracellular. acetyl-CoA:[acyl-carrier-protein] S-acetyltransferase (EC 2.3.1.179, 2.3.1.180, 2.3.1.38, 2.3.1.41, 2.3.1.85, 2.3.1.86), encoded by Psefu_0435.
- CO(2) + 3-Oxostearoyl-[acp] + holo-[acyl-carrier protein] <-> carboxyacetyl-[acyl-carrier protein] + palmitoyl-[acyl-carrier protein] in the intracellular. R07762 (EC 2.3.1.179, 2.3.1.199, 2.3.1.41), encoded by Psefu_0448 or Psefu_2727 or Psefu_0439 or Psefu_0451 or Psefu_2587 or Psefu_4371.
- acetyl-[acyl-carrier protein] + carboxyacetyl-[acyl-carrier protein] <-> acetoacetyl-[acyl-carrier protein] + CO(2) + holo-[acyl-carrier protein] in the intracellular. Acyl-[acyl-carrier-protein]:malonyl-[acyl-carrier-protein] C-acyltransferase (decarboxylating) (EC 2.3.1.179, 2.3.1.180, 2.3.1.41, 2.3.1.85, 2.3.1.86), encoded by Psefu_0435 or Psefu_0439 or Psefu_0451 or Psefu_2587 or Psefu_4371 or Psefu_0448 or Psefu_2727.
- CO(2) + 3-oxopalmitoyl-[acyl-carrier protein] + holo-[acyl-carrier protein] <-> carboxyacetyl-[acyl-carrier protein] + myristoyl-[acyl-carrier protein] in the intracellular. Tetradecanoyl-[acyl-carrier protein]:malonyl-[acyl-carrier-protein] C-acyltransferase (decarboxylating) (EC 2.3.1.179, 2.3.1.180, 2.3.1.41, 2.3.1.85, 2.3.1.86), encoded by Psefu_0448 or Psefu_2727 or Psefu_0439 or Psefu_0451 or Psefu_2587 or Psefu_4371.
- CO(2) + 3-Oxotetradecanoyl-[acp] + holo-[acyl-carrier protein] <-> carboxyacetyl-[acyl-carrier protein] + a dodecanoyl-[acp] in the intracellular. dodecanoyl-[acyl-carrier-protein]:malonyl-[acyl-carrier-protein] C-acyltransferase (decarboxylating) (EC 2.3.1.179, 2.3.1.180, 2.3.1.41, 2.3.1.85, 2.3.1.86), encoded by Psefu_0448 or Psefu_2727 or Psefu_0439 or Psefu_0451 or Psefu_2587 or Psefu_4371.
- H2O + a dodecanoyl-[acp] <-> H(+) + laurate + holo-[acyl-carrier protein] in the intracellular. Dodecanoyl-[acyl-carrier-protein] hydrolase (EC 3.1.2.14, 3.1.2.21), no gene assigned.
- CO(2) + 3-Oxododecanoyl-[acp] + holo-[acyl-carrier protein] <-> decanoyl-[acyl-carrier protein] + carboxyacetyl-[acyl-carrier protein] in the intracellular. Decanoyl-[acyl-carrier protein]:malonyl-[acyl-carrier-protein] C-acyltransferase (decarboxylating) (EC 2.3.1.179, 2.3.1.180, 2.3.1.41, 2.3.1.85, 2.3.1.86), encoded by Psefu_0448 or Psefu_2727 or Psefu_0439 or Psefu_0451 or Psefu_2587 or Psefu_4371.
- CO(2) + 3-Oxodecanoyl-[acp] + holo-[acyl-carrier protein] <-> carboxyacetyl-[acyl-carrier protein] + octanoyl-[acyl-carrier protein] in the intracellular. Octanoyl-[acyl-carrier protein]:malonyl-[acyl-carrier-protein] C-acyltransferase (decarboxylating) (EC 2.3.1.179, 2.3.1.180, 2.3.1.41, 2.3.1.85, 2.3.1.86), encoded by Psefu_0448 or Psefu_2727 or Psefu_0439 or Psefu_0451 or Psefu_2587 or Psefu_4371.
- CO(2) + 3-Oxooctanoyl-[acp] + holo-[acyl-carrier protein] <-> carboxyacetyl-[acyl-carrier protein] + Hexanoyl-[acp] in the intracellular. hexanoyl-[acyl-carrier protein]:malonyl-[acyl-carrier-protein] C-acyltransferase (decarboxylating) (EC 2.3.1.179, 2.3.1.180, 2.3.1.41, 2.3.1.85, 2.3.1.86), encoded by Psefu_0448 or Psefu_2727 or Psefu_0439 or Psefu_0451 or Psefu_2587 or Psefu_4371.
- CO(2) + 3-Oxohexanoyl-[acp] + holo-[acyl-carrier protein] <-> carboxyacetyl-[acyl-carrier protein] + Butyryl-[acp] in the intracellular. butyryl-[acyl-carrier protein]:malonyl-[acyl-carrier-protein] C-acyltransferase (decarboxylating) (EC 2.3.1.179, 2.3.1.180, 2.3.1.41, 2.3.1.85, 2.3.1.86), encoded by Psefu_0448 or Psefu_2727 or Psefu_0439 or Psefu_0451 or Psefu_2587 or Psefu_4371.
- CoA + carboxyacetyl-[acyl-carrier protein] <-> malonyl-CoA(5-) + holo-[acyl-carrier protein] in the intracellular. Malonyl-CoA:[acyl-carrier-protein] S-malonyltransferase (EC 2.3.1.0, 2.3.1.39, 2.3.1.85, 2.3.1.86), encoded by Psefu_2730 or Psefu_1361.
- H(+) + malonyl-CoA(5-) + ADP + phosphate <-> acetyl-CoA(4-) + ATP + bicarbonate in the intracellular. Acetyl-CoA:carbon-dioxide ligase (ADP-forming) (EC 6.4.1.2), encoded by Psefu_3067 or Psefu_3416 or Psefu_4012 or Psefu_4013 or Psefu_0580.
- diphosphate(3-) + AMP + palmitoyl-CoA <-> palmitate + CoA + ATP in the intracellular. Palmitate:CoA ligase (AMP-forming) (EC 6.2.1.12, 6.2.1.3), encoded by Psefu_1571 or Psefu_1572.

Genes: Psefu_3421, Psefu_0448, Psefu_2727, Psefu_0439, Psefu_0451, Psefu_2587, Psefu_4371, Psefu_0449, Psefu_0531, Psefu_1209, Psefu_2729, Psefu_3541, Psefu_0435, Psefu_2586, Psefu_2730, Psefu_1361, Psefu_1571, Psefu_1572, Psefu_3067, Psefu_3416, Psefu_4012, Psefu_4013, Psefu_0580

Subsystem: Fatty acid biosynthesis